A KEGG organism pathway
Organism: Lactococcus lactis AI06 (Prokaryotes > Bacteria > Bacilli > Lactococcus)
Genes are placed on KEGG's reference pathway by orthology. The organism may not use every step.

Reaction sequence 1
Step 1: Oxaloacetate + Acetyl-CoA <=> Citrate. Citrate + CoA <=> Acetyl-CoA + H2O + Oxaloacetate (R00351, EC 2.3.3.1, 2.3.3.5). Catalysed by citrate synthase: gltA (LG36_0615).
Step 2: Citrate <=> Isocitrate. Citrate <=> cis-Aconitate + H2O (R01325, EC 4.2.1.3). Catalysed by aconitate hydratase: citB (LG36_0616). Then: Isocitrate <=> cis-Aconitate + H2O (R01900, EC 4.2.1.3). Catalysed by aconitate hydratase: citB. Alternatively: Citrate <=> Isocitrate (R01324, EC 4.2.1.3). Catalysed by aconitate hydratase: citB.
Step 3: Isocitrate => 2-Oxoglutarate. Isocitrate + NADP+ <=> Oxalosuccinate + NADPH + H+ (R01899, EC 1.1.1.42). Catalysed by isocitrate dehydrogenase: icd (LG36_0617). Then: Oxalosuccinate <=> 2-Oxoglutarate + CO2 (R00268, EC 1.1.1.42). Catalysed by isocitrate dehydrogenase: icd. Alternatively: Isocitrate + NADP+ <=> 2-Oxoglutarate + CO2 + NADPH + H+ (R00267, EC 1.1.1.42). Catalysed by isocitrate dehydrogenase: icd.

Reaction sequence 2
Step 1: Pyruvate + Thiamin diphosphate => 2-(alpha-Hydroxyethyl)thiamine diphosphate. Pyruvate + Thiamin diphosphate <=> 2-(alpha-Hydroxyethyl)thiamine diphosphate + CO2 (R00014, EC 1.2.4.1). Catalysed by pyruvate dehydrogenase E1 component subunit alpha: pdhA (LG36_0039); pyruvate dehydrogenase E1 component subunit beta: pdhB (LG36_0038).
Step 2: 2-(alpha-Hydroxyethyl)thiamine diphosphate + Enzyme N6-(lipoyl)lysine <=> [Dihydrolipoyllysine-residue acetyltransferase] S-acetyldihydrolipoyllysine + Thiamin diphosphate (R03270, EC 1.2.4.1). Catalysed by pyruvate dehydrogenase E1 component subunit alpha: pdhA; pyruvate dehydrogenase E1 component subunit beta: pdhB.
Step 3: [Dihydrolipoyllysine-residue acetyltransferase] S-acetyldihydrolipoyllysine <=> Acetyl-CoA + Enzyme N6-(dihydrolipoyl)lysine. Acetyl-CoA + Enzyme N6-(dihydrolipoyl)lysine <=> CoA + [Dihydrolipoyllysine-residue acetyltransferase] S-acetyldihydrolipoyllysine (R02569, EC 2.3.1.12). Catalysed by pyruvate dehydrogenase E2 component (dihydrolipoyllysine-residue acetyltransferase): pdhC (LG36_0037).
Alternative to steps 1-3: Pyruvate => Acetyl-CoA. Pyruvate + CoA + NAD+ <=> Acetyl-CoA + CO2 + NADH + H+ (R00209, EC 1.2.1.104). Catalysed by pyruvate dehydrogenase E1 component subunit alpha: pdhA; pyruvate dehydrogenase E1 component subunit beta: pdhB; dihydrolipoyl dehydrogenase: pdhD (LG36_0036); pyruvate dehydrogenase E2 component (dihydrolipoyllysine-residue acetyltransferase): pdhC. Alternatively: 2 Reduced ferredoxin + Acetyl-CoA + CO2 + 2 H+ <=> 2 Oxidized ferredoxin + Pyruvate + CoA (R01196, EC 1.2.7.1). Catalysed by pyruvate-ferredoxin/flavodoxin oxidoreductase: nifJ (LG36_0421). Alternatively: Pyruvate + CoA + Oxidized flavodoxin <=> Acetyl-CoA + CO2 + Reduced flavodoxin (R10866, EC 1.2.8.1). Catalysed by pyruvate-ferredoxin/flavodoxin oxidoreductase: nifJ.
Step 4: Enzyme N6-(dihydrolipoyl)lysine <=> Enzyme N6-(lipoyl)lysine. Enzyme N6-(dihydrolipoyl)lysine + NAD+ <=> Enzyme N6-(lipoyl)lysine + NADH + H+ (R07618, EC 1.8.1.4). Catalysed by dihydrolipoyl dehydrogenase: pdhD.

Further reactions
Pyruvate => Oxaloacetate. ATP + Pyruvate + HCO3- <=> ADP + Orthophosphate + Oxaloacetate (R00344, EC 6.4.1.1). Catalysed by pyruvate carboxylase: pycA (LG36_0614).

The pathway described above: Citrate cycle (TCA cycle) - Lactococcus lactis AI06
KEGG pathway llj00020
Class: Metabolism > Carbohydrate metabolism

The citrate cycle (TCA cycle, Krebs cycle) is an important aerobic pathway for the final steps of the oxidation of carbohydrates and fatty acids. The cycle starts with acetyl-CoA, the activated form of acetate, derived from glycolysis and pyruvate oxidation for carbohydrates and from beta oxidation of fatty acids. The two-carbon acetyl group in acetyl-CoA is transferred to the four-carbon compound of oxaloacetate to form the six-carbon compound of citrate. In a series of reactions two carbons in citrate are oxidized to CO2 and the reaction pathway supplies NADH for use in the oxidative phosphorylation and other metabolic processes. The pathway also supplies important precursor metabolites including 2-oxoglutarate. At the end of the cycle the remaining four-carbon part is transformed back to oxaloacetate. According to the genome sequence data, many organisms seem to lack genes for the full cycle, but contain genes for specific segments.

Modules complete in this genome
Citrate cycle, first carbon oxidation, oxaloacetate => 2-oxoglutarate (M00010)
Pyruvate oxidation, pyruvate => acetyl-CoA (M00307)
